Cofactor and Prosthetic Group Biosynthesis in Thermosediminibacter oceani DSM 16646
Subsystem of KBase model GCF_000144645.1, a genome-scale metabolic model of Thermosediminibacter oceani DSM 16646. It holds 6 reactions and 6 genes.
The model file names no subsystems; reactions are grouped by the subsystem or pathway that their identifiers have in BiGG, VMH, KEGG or MetaCyc, so a group may be only a fragment of its pathway.

- NADH + H+ + 2-C-methyl-D-erythritol2-4-cyclodiphosphate => H2O + NAD + 1-Hydroxy-2-methyl-2-butenyl 4-diphosphate in the cytosol. 2C-methyl-D-erythritol 2,4 cyclodiphosphate dehydratase, encoded by TOCE_RS06235.
- ATP + L-Tyrosine + L-Cysteine + 1-deoxy-D-xylulose5-phosphate => H2O + CO2 + PPi + AMP + L-Alanine + 2 H+ + 4-Methyl-5--2-phosphoethyl-thiazole + 4-Hydroxy-benzylalcohol in the cytosol. thiazole phosphate synthesis, encoded by TOCE_RS03650 and TOCE_RS11460 and TOCE_RS05630 and TOCE_RS07365.
- S-Adenosyl-L-methionine + 2 H+ + Cobalt-precorrin 2 <=> S-Adenosyl-homocysteine + Cobalt-precorrin 3 in the cytosol. Cobalt-precorrin-2 C(20)-methyltransferase (EC 2.1.1.151), encoded by TOCE_RS01620.
- 3 Fumarate + ProtoporphyrinogenIX => 3 Succinate + Protoporphyrin in the cytosol. protoporphyrinogen oxidase (anaerobic) (EC 1.3.3.4), no gene assigned.
- S-Adenosyl-L-methionine + 2-Demethylmenaquinone 8 => S-Adenosyl-homocysteine + H+ + Menaquinone 8 in the cytosol. S-adenosylmethione:2-demethylmenaquinone methyltransferase, no gene assigned.
- H2O + NAD + AIR => NADH + 2 Formate + 4 H+ + 4-Amino-5-phosphomethyl-2-methylpyrimidine in the cytosol. 4-amino-2-methyl-5-phosphomethylpyrimidine synthetase, no gene assigned.

Genes: TOCE_RS06235, TOCE_RS03650, TOCE_RS11460, TOCE_RS05630, TOCE_RS07365, TOCE_RS01620